Path2Models BMID000000142724: Tetracycline biosynthesis
Organism: Riemerella anatipestifer (strain ATCC 11845 / DSM 15868 / JCM 9532 / NCTC 11014)
1 reaction and 4 genes.
The model assigns no subsystems; reactions are grouped by the KEGG pathway of their KEGG reaction, so a group may be only a fragment of its pathway. Arrows are two-way because the pipeline did not curate directions.

- H(+) + malonyl-CoA(5-) + ADP + phosphate <-> acetyl-CoA(4-) + ATP + bicarbonate in the intracellular. Acetyl-CoA:carbon-dioxide ligase (ADP-forming) (EC 6.4.1.2), encoded by RA0C_1090 or RA0C_1176 or RA0C_1260 or RA0C_1261.